Dioxin degradation - Burkholderia pseudomallei 668
KEGG pathway bpd00621
Organism: Burkholderia pseudomallei 668 (Prokaryotes > Bacteria > Betaproteobacteria > Burkholderia)
Genes are placed on KEGG's reference pathway by orthology. The organism may not use every step.
Class: Metabolism > Xenobiotics biodegradation and metabolism

Reactions:
4-Hydroxy-2-oxopentanoate => Pyruvate + Acetaldehyde. Acetaldehyde + Pyruvate <=> 4-Hydroxy-2-oxopentanoate (R00750, EC 4.1.3.39). Catalysed by 4-hydroxy 2-oxovalerate aldolase: mhpE (BURPS668_A2590).
Acetaldehyde => Acetyl-CoA. Acetaldehyde + CoA + NAD+ <=> Acetyl-CoA + NADH + H+ (R00228, EC 1.2.1.10). Catalysed by acetaldehyde dehydrogenase: BURPS668_A2591.
2-Hydroxymuconate <=> gamma-Oxalocrotonate (R03966, EC 5.3.2.6). Catalysed by 4-oxalocrotonate tautomerase: BURPS668_A2571.
